Clostridium difficile R20291 (csbl/Jenior_CdifficileGENRE_2021): One carbon pool by folate
Organism: Clostridioides difficile R20291
5 reactions and 6 genes.
The model file names no subsystems; reactions are grouped by the subsystem or pathway that their identifiers have in BiGG, VMH, KEGG or MetaCyc, so a group may be only a fragment of its pathway.

1. 5-methyltetrahydrofolate:NADP+ oxidoreductase, EC 1.5.1.20
   NADP + 5-Methyltetrahydrofolate ⇌ NADPH + H+ + 5-10-Methylenetetrahydrofolate  (cytosol)
   Genes: 645463.3.peg.706

2. 5,10-methylenetetrahydrofolate:NADP+ oxidoreductase, EC 1.5.1.5
   NADP + 5-10-Methylenetetrahydrofolate ⇌ NADPH + 5-10-Methenyltetrahydrofolate  (cytosol)
   Genes: 645463.3.peg.704 and 645463.3.peg.704

3. N2-Formyl-N1-(5-phospho-D-ribosyl)glycinamide formyltransferase, EC 2.1.2.2
   2 H+ + Tetrahydrofolate + N-Formyl-GAR ⇌ H2O + 5-10-Methenyltetrahydrofolate + GAR  (cytosol)
   Genes: 645463.3.peg.233

4. 5-methyltetrahydrofolate:NAD+ oxidoreductase, EC 1.5.1.20
   NAD + 5-Methyltetrahydrofolate ⇌ NADH + H+ + 5-10-Methylenetetrahydrofolate  (cytosol)
   Genes: 645463.3.peg.706

5. 5,6,7,8-Tetrahydrofolate:NADP+ oxidoreductase, EC 1.5.1.3
   NADP + Tetrahydrofolate ⇌ NADPH + H+ + Dihydrofolate  (cytosol)
   Genes: 645463.3.peg.2865 or 645463.3.peg.58 or 645463.3.peg.2866

Genes: 645463.3.peg.706, 645463.3.peg.704, 645463.3.peg.233, 645463.3.peg.2865, 645463.3.peg.58, 645463.3.peg.2866